Heme synthesis in Homo sapiens
Subsystem of blankName (saracardoso/Metabolic_Models), a genome-scale metabolic model of Homo sapiens. It holds 4 reactions and 2 genes.

1. Protoporphyrinogen Oxidase, Mitochondrial, EC 1.3.3.4
   3 O2 + 2 protoporphyrinogen IX -> 6 H2O + 2 protoporphyrin  (mitochondria)
   Genes: PPOX
   Evidence: PMID 8771201 Closed in the default model.

2. Ferrochelatase, Mitochondrial, EC 4.99.1.1
   Fe2+ + protoporphyrin -> 2 H+ + heme  (mitochondria)
   Genes: FECH
   Evidence: PMID 7983009

3. Protoporphyrinogen Oxidase (Aerobic)
   1.5 O2 + protoporphyrinogen IX -> 3 H2O + protoporphyrin  (cytosol)
   Evidence: PMID 21749716

4. Ferrochelatase, Cytosol
   Fe2+ + protoporphyrin -> 2 H+ + heme  (cytosol)
   Evidence: PMID 21749716